One subsystem of AGORA2 Proteus mirabilis PR03, a genome-scale metabolic model of Proteus mirabilis PR03, version 2.01: 3 reactions and 3 genes.
Reactions are grouped by the subsystem they have in other AGORA2 strains.

1. NADH:hydroxylamine oxidoreductase
   Water + Nicotinamide adenine dinucleotide + Ammonium <=> 2 proton + Hydroxylamine + Nicotinamide adenine dinucleotide - reduced  (cytoplasm)
   Genes: G420_RS0104940 or WP_004244173.1

2. nitric oxide dioxygenase, EC 1.14.12.17
   Nicotinamide adenine dinucleotide - reduced + 2 Nitric oxide + 2 O2 => proton + Nicotinamide adenine dinucleotide + 2 Nitrate  (cytoplasm)
   Genes: 1279010.3.552_88.peg

3. nitric oxide dioxygenase, EC 1.14.12.17
   Nicotinamide adenine dinucleotide phosphate - reduced + 2 Nitric oxide + 2 O2 => proton + Nicotinamide adenine dinucleotide phosphate + 2 Nitrate  (cytoplasm)
   Genes: 1279010.3.552_88.peg

Genes: G420_RS0104940, WP_004244173.1, 1279010.3.552_88.peg

Subsystem: Nitrogen metabolism